Ubiquinone and other terpenoid-quinone biosynthesis in an organism or community that the file does not name
Subsystem of M_xanthus_model_V5_5 (BondonMickael/M_xanthus-E_coli-Predation), a genome-scale metabolic model of an organism or community that the file does not name. It holds 15 reactions and 22 genes.
The model file names no subsystems; reactions are grouped by the subsystem or pathway that their identifiers have in BiGG, VMH, KEGG or MetaCyc, so a group may be only a fragment of its pathway.

reaction | equation | compartment | EC | gene rule | PMID
rxn03397_c | 2-Octaprenyl-6-methoxy-1,4-benzoquinone + S-Adenosyl-L-methionine => 2-Octaprenyl-3-methyl-6-methoxy-1,4-benzoquinone + S-Adenosyl-homocysteine + H+ | cytosol | 2.1.1.201 | MXAN_3525 | -
rxn04139_c: 2-Octaprenyl-3-methyl-6-methoxy-1,4-benzoquinone ,NADPH2:oxygen oxidoreductase | 2-Octaprenyl-3-methyl-6-methoxy-1,4-benzoquinone + H+ + NADPH + O2 => 2-Octaprenyl-3-methyl-5-hydroxy-6-methoxy-1,4-benzoquinone + H2O + NADP | cytosol | 1.14.13.- | - | -
rxn11946_c: 3-demethylubiquinone-9 3-o-methyltransferase | 2-Octaprenyl-3-methyl-5-hydroxy-6-methoxy-1,4-benzoquinone + S-Adenosyl-L-methionine => S-Adenosyl-homocysteine + H+ + Ubiquinone-8 | cytosol | 2.1.1.64 | - | -
rxn00527_c: L-Tyrosine:2-oxoglutarate aminotransferase | 2-Oxoglutarate + L-Tyrosine <=> p-hydroxyphenylpyruvate + L-Glutamate | cytosol | 2.6.1.5, 2.6.1.1, 2.6.1.57, 2.6.1.9 | (MXAN_3386 and MXAN_1407 and MXAN_1123 and MXAN_1746 and MXAN_0556 and MXAN_1600 and MXAN_0531 and MXAN_3751) or (MXAN_4038 and MXAN_4228) | -
rxn01827_c: 4-Hydroxyphenylpyruvate:oxygen oxidoreductase (hydroxylating,decarboxylating) [c] | p-hydroxyphenylpyruvate + O2 => CO2 + Homogentisate | cytosol | 1.13.11.27 | MXAN_2786 | -
rxn01258_c: Chorismate hydroxymutase | Chorismate <=> Isochorismate | cytosol | 5.4.4.2, 5.4.99.6 | MXAN_3527 or MXAN_3646 or (MXAN_3527 and MXAN_3646) | -
rxn11702_c: 2-succinyl-5-enolpyruvyl-6-hydroxy-3-cyclohexene-1-carboxylate synthase [c] | 2-Oxoglutarate + H+ + Isochorismate => 2-Succinyl-5-enolpyruvyl-6-hydroxy-3-cyclohexene-1-carboxylate + CO2 | cytosol | 2.2.1.9 | MXAN_3528 | -
rxn11703_c: 2-succinyl-6-hydroxy-2,4-cyclohexadiene-1-carboxylate synthase | 2-Succinyl-5-enolpyruvyl-6-hydroxy-3-cyclohexene-1-carboxylate => SHCHC + Pyruvate | cytosol | 4.2.99.20 | MXAN_3529 | -
rxn02832_c: (1R,6R)-6-hydroxy-2-succinylcyclohexa-2,4-diene-1-carboxylate hydrolyase (2-succinylbenzoate-forming) [c] | SHCHC => H2O + Succinylbenzoate | cytosol | 4.2.1.113 | MXAN_3531 | -
rxn02831_c: O-Succinylbenzoate:CoA ligase (AMP-forming) | ATP + CoA + Succinylbenzoate => AMP + PPi + Succinylbenzoyl-CoA | cytosol | 6.2.1.26 | MXAN_3532 | -
rxn05024_c: 4-(2-carboxyphenyl)-4-oxobutanoyl-CoA dehydratase (cyclizing) [c] | H+ + Succinylbenzoyl-CoA => 1,4-Dihydroxy-2-naphthoyl-CoA + H2O | cytosol | 4.1.3.36 | MXAN_3154 | -
rxn05023_c: 1,4-dihydroxy-2-naphthoyl-CoA hydrolase [c] | 1,4-Dihydroxy-2-naphthoyl-CoA + H2O => CoA + 1-4-Dihydroxy-2-naphthoate + H+ | cytosol | 3.1.2.28 | MXAN_4991 and MXAN_6806 and MXAN_7496 | -
rxn03893_c: all-trans-octaprenyl-diphosphate:4-hydroxybenzoate 3-octaprenyltransferase | 4-Hydroxybenzoate + Farnesylfarnesylgeraniol => 3-Octaprenyl-4-hydroxybenzoate + H+ + PPi | cytosol | 2.5.1.-, 2.5.1.39 | - | -
rxn03393_c: 3-octaprenyl-4-hydroxybenzoate carboxy-lyase | 3-Octaprenyl-4-hydroxybenzoate + H+ => 2-Octaprenylphenol + CO2 | cytosol | 4.1.1.- | - | -
rxn03395_c: S-adenosyl-L-methionine:3-(all-trans-octaprenyl)benzene-1,2-diol 2-O-methyltransferase | 2-Octaprenyl-6-hydroxyphenol + S-Adenosyl-L-methionine => 2-Octaprenyl-6-methoxyphenol + S-Adenosyl-homocysteine + H+ | cytosol | 2.1.1.222 | - | -

Genes: MXAN_3525, MXAN_3529, MXAN_3386, MXAN_1407, MXAN_1123, MXAN_1746, MXAN_0556, MXAN_1600, MXAN_0531, MXAN_3751, MXAN_4038, MXAN_4228, MXAN_4991, MXAN_6806, MXAN_7496, MXAN_2786, MXAN_3528, MXAN_3154, MXAN_3532, MXAN_3527, MXAN_3646, MXAN_3531